One subsystem of ecModel_batch (SysBioChalmers/EnzymeConstrained_humanModels), a genome-scale metabolic model of Homo sapiens: 547 reactions and 5 genes (part 1 of 3).

1. (arm)
   ATP + CoA + oleate → pmet_HMR_2959  (endoplasmic reticulum)
   Genes: ACSL4 or ACSBG1 or ACSL3 or ACSL1

2. (No1)
   0.0095785 prot_O60488 [extracellular] + pmet_HMR_2959 [endoplasmic reticulum] → AMP [endoplasmic reticulum] + oleoyl-CoA [endoplasmic reticulum] + PPi [endoplasmic reticulum]
   Genes: ACSL4

3. (No2)
   0.0095785 prot_Q96GR2 [extracellular] + pmet_HMR_2959 [endoplasmic reticulum] → AMP [endoplasmic reticulum] + oleoyl-CoA [endoplasmic reticulum] + PPi [endoplasmic reticulum]
   Genes: ACSBG1

4. (No3)
   0.0095785 prot_O95573 [extracellular] + pmet_HMR_2959 [endoplasmic reticulum] → AMP [endoplasmic reticulum] + oleoyl-CoA [endoplasmic reticulum] + PPi [endoplasmic reticulum]
   Genes: ACSL3

5. (No4)
   0.0095785 prot_P33121 [extracellular] + pmet_HMR_2959 [endoplasmic reticulum] → AMP [endoplasmic reticulum] + oleoyl-CoA [endoplasmic reticulum] + PPi [endoplasmic reticulum]
   Genes: ACSL1

6. (arm)
   AMP + lauroyl-CoA + PPi → pmet_HMR_2942  (endoplasmic reticulum)
   Genes: ACSL4 or ACSBG1 or ACSL3 or ACSL1

7. (No1)
   0.00023148 prot_O60488 [extracellular] + pmet_HMR_2942 [endoplasmic reticulum] → ATP [endoplasmic reticulum] + CoA [endoplasmic reticulum] + lauric acid [endoplasmic reticulum]
   Genes: ACSL4

8. (reversible) (arm)
   ATP + CoA + lauric acid → pmet_HMR_2942_REV  (endoplasmic reticulum)
   Genes: ACSL4 or ACSBG1 or ACSL3 or ACSL1

9. (reversible) (No1)
   0.0095785 prot_O60488 [extracellular] + pmet_HMR_2942_REV [endoplasmic reticulum] → AMP [endoplasmic reticulum] + lauroyl-CoA [endoplasmic reticulum] + PPi [endoplasmic reticulum]
   Genes: ACSL4

10. (reversible) (No2)
   0.0095785 prot_Q96GR2 [extracellular] + pmet_HMR_2942_REV [endoplasmic reticulum] → AMP [endoplasmic reticulum] + lauroyl-CoA [endoplasmic reticulum] + PPi [endoplasmic reticulum]
   Genes: ACSBG1

11. (reversible) (No3)
   0.0095785 prot_O95573 [extracellular] + pmet_HMR_2942_REV [endoplasmic reticulum] → AMP [endoplasmic reticulum] + lauroyl-CoA [endoplasmic reticulum] + PPi [endoplasmic reticulum]
   Genes: ACSL3

12. (reversible) (No4)
   0.0095785 prot_P33121 [extracellular] + pmet_HMR_2942_REV [endoplasmic reticulum] → AMP [endoplasmic reticulum] + lauroyl-CoA [endoplasmic reticulum] + PPi [endoplasmic reticulum]
   Genes: ACSL1

13. (No2)
   0.00023148 prot_Q96GR2 [extracellular] + pmet_HMR_2942 [endoplasmic reticulum] → ATP [endoplasmic reticulum] + CoA [endoplasmic reticulum] + lauric acid [endoplasmic reticulum]
   Genes: ACSBG1

14. (No3)
   0.00023148 prot_O95573 [extracellular] + pmet_HMR_2942 [endoplasmic reticulum] → ATP [endoplasmic reticulum] + CoA [endoplasmic reticulum] + lauric acid [endoplasmic reticulum]
   Genes: ACSL3

15. (No4)
   0.00023148 prot_P33121 [extracellular] + pmet_HMR_2942 [endoplasmic reticulum] → ATP [endoplasmic reticulum] + CoA [endoplasmic reticulum] + lauric acid [endoplasmic reticulum]
   Genes: ACSL1

16. (arm)
   AMP + PPi + tridecanoyl-CoA → pmet_HMR_2943  (endoplasmic reticulum)
   Genes: ACSL4 or ACSBG1 or ACSL3 or ACSL1

17. (No1)
   0.00023148 prot_O60488 [extracellular] + pmet_HMR_2943 [endoplasmic reticulum] → ATP [endoplasmic reticulum] + CoA [endoplasmic reticulum] + tridecylic acid [endoplasmic reticulum]
   Genes: ACSL4

18. (reversible) (arm)
   ATP + CoA + tridecylic acid → pmet_HMR_2943_REV  (endoplasmic reticulum)
   Genes: ACSL4 or ACSBG1 or ACSL3 or ACSL1

19. (reversible) (No1)
   0.0095785 prot_O60488 [extracellular] + pmet_HMR_2943_REV [endoplasmic reticulum] → AMP [endoplasmic reticulum] + PPi [endoplasmic reticulum] + tridecanoyl-CoA [endoplasmic reticulum]
   Genes: ACSL4

20. (reversible) (No2)
   0.0095785 prot_Q96GR2 [extracellular] + pmet_HMR_2943_REV [endoplasmic reticulum] → AMP [endoplasmic reticulum] + PPi [endoplasmic reticulum] + tridecanoyl-CoA [endoplasmic reticulum]
   Genes: ACSBG1

21. (reversible) (No3)
   0.0095785 prot_O95573 [extracellular] + pmet_HMR_2943_REV [endoplasmic reticulum] → AMP [endoplasmic reticulum] + PPi [endoplasmic reticulum] + tridecanoyl-CoA [endoplasmic reticulum]
   Genes: ACSL3

22. (reversible) (No4)
   0.0095785 prot_P33121 [extracellular] + pmet_HMR_2943_REV [endoplasmic reticulum] → AMP [endoplasmic reticulum] + PPi [endoplasmic reticulum] + tridecanoyl-CoA [endoplasmic reticulum]
   Genes: ACSL1

23. (No2)
   0.00023148 prot_Q96GR2 [extracellular] + pmet_HMR_2943 [endoplasmic reticulum] → ATP [endoplasmic reticulum] + CoA [endoplasmic reticulum] + tridecylic acid [endoplasmic reticulum]
   Genes: ACSBG1

24. (No3)
   0.00023148 prot_O95573 [extracellular] + pmet_HMR_2943 [endoplasmic reticulum] → ATP [endoplasmic reticulum] + CoA [endoplasmic reticulum] + tridecylic acid [endoplasmic reticulum]
   Genes: ACSL3

25. (No4)
   0.00023148 prot_P33121 [extracellular] + pmet_HMR_2943 [endoplasmic reticulum] → ATP [endoplasmic reticulum] + CoA [endoplasmic reticulum] + tridecylic acid [endoplasmic reticulum]
   Genes: ACSL1

26. (arm)
   AMP + myristoyl-CoA + PPi → pmet_HMR_2944  (endoplasmic reticulum)
   Genes: ACSL4 or ACSBG1 or ACSL3 or ACSL1

27. (No1)
   0.00023148 prot_O60488 [extracellular] + pmet_HMR_2944 [endoplasmic reticulum] → ATP [endoplasmic reticulum] + CoA [endoplasmic reticulum] + myristic acid [endoplasmic reticulum]
   Genes: ACSL4

28. (reversible) (arm)
   ATP + CoA + myristic acid → pmet_HMR_2944_REV  (endoplasmic reticulum)
   Genes: ACSL4 or ACSBG1 or ACSL3 or ACSL1

29. (reversible) (No1)
   0.0095785 prot_O60488 [extracellular] + pmet_HMR_2944_REV [endoplasmic reticulum] → AMP [endoplasmic reticulum] + myristoyl-CoA [endoplasmic reticulum] + PPi [endoplasmic reticulum]
   Genes: ACSL4

30. (reversible) (No2)
   0.0095785 prot_Q96GR2 [extracellular] + pmet_HMR_2944_REV [endoplasmic reticulum] → AMP [endoplasmic reticulum] + myristoyl-CoA [endoplasmic reticulum] + PPi [endoplasmic reticulum]
   Genes: ACSBG1

31. (reversible) (No3)
   0.0095785 prot_O95573 [extracellular] + pmet_HMR_2944_REV [endoplasmic reticulum] → AMP [endoplasmic reticulum] + myristoyl-CoA [endoplasmic reticulum] + PPi [endoplasmic reticulum]
   Genes: ACSL3

32. (reversible) (No4)
   0.0095785 prot_P33121 [extracellular] + pmet_HMR_2944_REV [endoplasmic reticulum] → AMP [endoplasmic reticulum] + myristoyl-CoA [endoplasmic reticulum] + PPi [endoplasmic reticulum]
   Genes: ACSL1

33. (No2)
   0.00023148 prot_Q96GR2 [extracellular] + pmet_HMR_2944 [endoplasmic reticulum] → ATP [endoplasmic reticulum] + CoA [endoplasmic reticulum] + myristic acid [endoplasmic reticulum]
   Genes: ACSBG1

34. (No3)
   0.00023148 prot_O95573 [extracellular] + pmet_HMR_2944 [endoplasmic reticulum] → ATP [endoplasmic reticulum] + CoA [endoplasmic reticulum] + myristic acid [endoplasmic reticulum]
   Genes: ACSL3

35. (No4)
   0.00023148 prot_P33121 [extracellular] + pmet_HMR_2944 [endoplasmic reticulum] → ATP [endoplasmic reticulum] + CoA [endoplasmic reticulum] + myristic acid [endoplasmic reticulum]
   Genes: ACSL1

36. (arm)
   5-tetradecenoyl-CoA + AMP + PPi → pmet_HMR_2945  (endoplasmic reticulum)
   Genes: ACSL4 or ACSBG1 or ACSL3 or ACSL1

37. (No1)
   0.00023148 prot_O60488 [extracellular] + pmet_HMR_2945 [endoplasmic reticulum] → ATP [endoplasmic reticulum] + CoA [endoplasmic reticulum] + physeteric acid [endoplasmic reticulum]
   Genes: ACSL4

38. (reversible) (arm)
   ATP + CoA + physeteric acid → pmet_HMR_2945_REV  (endoplasmic reticulum)
   Genes: ACSL4 or ACSBG1 or ACSL3 or ACSL1

39. (reversible) (No1)
   0.0095785 prot_O60488 [extracellular] + pmet_HMR_2945_REV [endoplasmic reticulum] → 5-tetradecenoyl-CoA [endoplasmic reticulum] + AMP [endoplasmic reticulum] + PPi [endoplasmic reticulum]
   Genes: ACSL4

40. (reversible) (No2)
   0.0095785 prot_Q96GR2 [extracellular] + pmet_HMR_2945_REV [endoplasmic reticulum] → 5-tetradecenoyl-CoA [endoplasmic reticulum] + AMP [endoplasmic reticulum] + PPi [endoplasmic reticulum]
   Genes: ACSBG1

41. (reversible) (No3)
   0.0095785 prot_O95573 [extracellular] + pmet_HMR_2945_REV [endoplasmic reticulum] → 5-tetradecenoyl-CoA [endoplasmic reticulum] + AMP [endoplasmic reticulum] + PPi [endoplasmic reticulum]
   Genes: ACSL3

42. (reversible) (No4)
   0.0095785 prot_P33121 [extracellular] + pmet_HMR_2945_REV [endoplasmic reticulum] → 5-tetradecenoyl-CoA [endoplasmic reticulum] + AMP [endoplasmic reticulum] + PPi [endoplasmic reticulum]
   Genes: ACSL1

43. (No2)
   0.00023148 prot_Q96GR2 [extracellular] + pmet_HMR_2945 [endoplasmic reticulum] → ATP [endoplasmic reticulum] + CoA [endoplasmic reticulum] + physeteric acid [endoplasmic reticulum]
   Genes: ACSBG1

44. (No3)
   0.00023148 prot_O95573 [extracellular] + pmet_HMR_2945 [endoplasmic reticulum] → ATP [endoplasmic reticulum] + CoA [endoplasmic reticulum] + physeteric acid [endoplasmic reticulum]
   Genes: ACSL3

45. (No4)
   0.00023148 prot_P33121 [extracellular] + pmet_HMR_2945 [endoplasmic reticulum] → ATP [endoplasmic reticulum] + CoA [endoplasmic reticulum] + physeteric acid [endoplasmic reticulum]
   Genes: ACSL1

46. (arm)
   (9E)-tetradecenoic acid + ATP + CoA → pmet_HMR_2946  (endoplasmic reticulum)
   Genes: ACSL4 or ACSBG1 or ACSL3 or ACSL1

47. (No1)
   0.0095785 prot_O60488 [extracellular] + pmet_HMR_2946 [endoplasmic reticulum] → (9E)-tetradecenoyl-CoA [endoplasmic reticulum] + AMP [endoplasmic reticulum] + PPi [endoplasmic reticulum]
   Genes: ACSL4

48. (reversible) (arm)
   (9E)-tetradecenoyl-CoA + AMP + PPi → pmet_HMR_2946_REV  (endoplasmic reticulum)
   Genes: ACSL4 or ACSBG1 or ACSL3 or ACSL1

49. (reversible) (No1)
   0.00023148 prot_O60488 [extracellular] + pmet_HMR_2946_REV [endoplasmic reticulum] → (9E)-tetradecenoic acid [endoplasmic reticulum] + ATP [endoplasmic reticulum] + CoA [endoplasmic reticulum]
   Genes: ACSL4

50. (reversible) (No2)
   0.00023148 prot_Q96GR2 [extracellular] + pmet_HMR_2946_REV [endoplasmic reticulum] → (9E)-tetradecenoic acid [endoplasmic reticulum] + ATP [endoplasmic reticulum] + CoA [endoplasmic reticulum]
   Genes: ACSBG1

51. (reversible) (No3)
   0.00023148 prot_O95573 [extracellular] + pmet_HMR_2946_REV [endoplasmic reticulum] → (9E)-tetradecenoic acid [endoplasmic reticulum] + ATP [endoplasmic reticulum] + CoA [endoplasmic reticulum]
   Genes: ACSL3

52. (reversible) (No4)
   0.00023148 prot_P33121 [extracellular] + pmet_HMR_2946_REV [endoplasmic reticulum] → (9E)-tetradecenoic acid [endoplasmic reticulum] + ATP [endoplasmic reticulum] + CoA [endoplasmic reticulum]
   Genes: ACSL1

53. (No2)
   0.0095785 prot_Q96GR2 [extracellular] + pmet_HMR_2946 [endoplasmic reticulum] → (9E)-tetradecenoyl-CoA [endoplasmic reticulum] + AMP [endoplasmic reticulum] + PPi [endoplasmic reticulum]
   Genes: ACSBG1

54. (No3)
   0.0095785 prot_O95573 [extracellular] + pmet_HMR_2946 [endoplasmic reticulum] → (9E)-tetradecenoyl-CoA [endoplasmic reticulum] + AMP [endoplasmic reticulum] + PPi [endoplasmic reticulum]
   Genes: ACSL3

55. (No4)
   0.0095785 prot_P33121 [extracellular] + pmet_HMR_2946 [endoplasmic reticulum] → (9E)-tetradecenoyl-CoA [endoplasmic reticulum] + AMP [endoplasmic reticulum] + PPi [endoplasmic reticulum]
   Genes: ACSL1

56. (arm)
   (7Z)-tetradecenoic acid + ATP + CoA → pmet_HMR_2947  (endoplasmic reticulum)
   Genes: ACSL4 or ACSBG1 or ACSL3 or ACSL1

57. (No1)
   0.0095785 prot_O60488 [extracellular] + pmet_HMR_2947 [endoplasmic reticulum] → (7Z)-tetradecenoyl-CoA [endoplasmic reticulum] + AMP [endoplasmic reticulum] + PPi [endoplasmic reticulum]
   Genes: ACSL4

58. (reversible) (arm)
   (7Z)-tetradecenoyl-CoA + AMP + PPi → pmet_HMR_2947_REV  (endoplasmic reticulum)
   Genes: ACSL4 or ACSBG1 or ACSL3 or ACSL1

59. (reversible) (No1)
   0.00023148 prot_O60488 [extracellular] + pmet_HMR_2947_REV [endoplasmic reticulum] → (7Z)-tetradecenoic acid [endoplasmic reticulum] + ATP [endoplasmic reticulum] + CoA [endoplasmic reticulum]
   Genes: ACSL4

60. (reversible) (No2)
   0.00023148 prot_Q96GR2 [extracellular] + pmet_HMR_2947_REV [endoplasmic reticulum] → (7Z)-tetradecenoic acid [endoplasmic reticulum] + ATP [endoplasmic reticulum] + CoA [endoplasmic reticulum]
   Genes: ACSBG1

61. (reversible) (No3)
   0.00023148 prot_O95573 [extracellular] + pmet_HMR_2947_REV [endoplasmic reticulum] → (7Z)-tetradecenoic acid [endoplasmic reticulum] + ATP [endoplasmic reticulum] + CoA [endoplasmic reticulum]
   Genes: ACSL3

62. (reversible) (No4)
   0.00023148 prot_P33121 [extracellular] + pmet_HMR_2947_REV [endoplasmic reticulum] → (7Z)-tetradecenoic acid [endoplasmic reticulum] + ATP [endoplasmic reticulum] + CoA [endoplasmic reticulum]
   Genes: ACSL1

63. (No2)
   0.0095785 prot_Q96GR2 [extracellular] + pmet_HMR_2947 [endoplasmic reticulum] → (7Z)-tetradecenoyl-CoA [endoplasmic reticulum] + AMP [endoplasmic reticulum] + PPi [endoplasmic reticulum]
   Genes: ACSBG1

64. (No3)
   0.0095785 prot_O95573 [extracellular] + pmet_HMR_2947 [endoplasmic reticulum] → (7Z)-tetradecenoyl-CoA [endoplasmic reticulum] + AMP [endoplasmic reticulum] + PPi [endoplasmic reticulum]
   Genes: ACSL3

65. (No4)
   0.0095785 prot_P33121 [extracellular] + pmet_HMR_2947 [endoplasmic reticulum] → (7Z)-tetradecenoyl-CoA [endoplasmic reticulum] + AMP [endoplasmic reticulum] + PPi [endoplasmic reticulum]
   Genes: ACSL1

66. (arm)
   AMP + pentadecanoyl-CoA + PPi → pmet_HMR_2948  (endoplasmic reticulum)
   Genes: ACSL4 or ACSBG1 or ACSL3 or ACSL1

67. (No1)
   0.00023148 prot_O60488 [extracellular] + pmet_HMR_2948 [endoplasmic reticulum] → ATP [endoplasmic reticulum] + CoA [endoplasmic reticulum] + pentadecylic acid [endoplasmic reticulum]
   Genes: ACSL4

68. (reversible) (arm)
   ATP + CoA + pentadecylic acid → pmet_HMR_2948_REV  (endoplasmic reticulum)
   Genes: ACSL4 or ACSBG1 or ACSL3 or ACSL1

69. (reversible) (No1)
   0.0095785 prot_O60488 [extracellular] + pmet_HMR_2948_REV [endoplasmic reticulum] → AMP [endoplasmic reticulum] + pentadecanoyl-CoA [endoplasmic reticulum] + PPi [endoplasmic reticulum]
   Genes: ACSL4

70. (reversible) (No2)
   0.0095785 prot_Q96GR2 [extracellular] + pmet_HMR_2948_REV [endoplasmic reticulum] → AMP [endoplasmic reticulum] + pentadecanoyl-CoA [endoplasmic reticulum] + PPi [endoplasmic reticulum]
   Genes: ACSBG1

71. (reversible) (No3)
   0.0095785 prot_O95573 [extracellular] + pmet_HMR_2948_REV [endoplasmic reticulum] → AMP [endoplasmic reticulum] + pentadecanoyl-CoA [endoplasmic reticulum] + PPi [endoplasmic reticulum]
   Genes: ACSL3

72. (reversible) (No4)
   0.0095785 prot_P33121 [extracellular] + pmet_HMR_2948_REV [endoplasmic reticulum] → AMP [endoplasmic reticulum] + pentadecanoyl-CoA [endoplasmic reticulum] + PPi [endoplasmic reticulum]
   Genes: ACSL1

73. (No2)
   0.00023148 prot_Q96GR2 [extracellular] + pmet_HMR_2948 [endoplasmic reticulum] → ATP [endoplasmic reticulum] + CoA [endoplasmic reticulum] + pentadecylic acid [endoplasmic reticulum]
   Genes: ACSBG1

74. (No3)
   0.00023148 prot_O95573 [extracellular] + pmet_HMR_2948 [endoplasmic reticulum] → ATP [endoplasmic reticulum] + CoA [endoplasmic reticulum] + pentadecylic acid [endoplasmic reticulum]
   Genes: ACSL3

75. (No4)
   0.00023148 prot_P33121 [extracellular] + pmet_HMR_2948 [endoplasmic reticulum] → ATP [endoplasmic reticulum] + CoA [endoplasmic reticulum] + pentadecylic acid [endoplasmic reticulum]
   Genes: ACSL1

76. (arm)
   AMP + palmitoyl-CoA + PPi → pmet_HMR_2949  (endoplasmic reticulum)
   Genes: ACSL4 or ACSBG1 or ACSL3 or ACSL1

77. (No1)
   0.00023148 prot_O60488 [extracellular] + pmet_HMR_2949 [endoplasmic reticulum] → ATP [endoplasmic reticulum] + CoA [endoplasmic reticulum] + palmitate [endoplasmic reticulum]
   Genes: ACSL4

78. (reversible) (arm)
   ATP + CoA + palmitate → pmet_HMR_2949_REV  (endoplasmic reticulum)
   Genes: ACSL4 or ACSBG1 or ACSL3 or ACSL1

79. (reversible) (No1)
   0.0095785 prot_O60488 [extracellular] + pmet_HMR_2949_REV [endoplasmic reticulum] → AMP [endoplasmic reticulum] + palmitoyl-CoA [endoplasmic reticulum] + PPi [endoplasmic reticulum]
   Genes: ACSL4

80. (reversible) (No2)
   0.0095785 prot_Q96GR2 [extracellular] + pmet_HMR_2949_REV [endoplasmic reticulum] → AMP [endoplasmic reticulum] + palmitoyl-CoA [endoplasmic reticulum] + PPi [endoplasmic reticulum]
   Genes: ACSBG1

81. (reversible) (No3)
   0.0095785 prot_O95573 [extracellular] + pmet_HMR_2949_REV [endoplasmic reticulum] → AMP [endoplasmic reticulum] + palmitoyl-CoA [endoplasmic reticulum] + PPi [endoplasmic reticulum]
   Genes: ACSL3

82. (reversible) (No4)
   0.0095785 prot_P33121 [extracellular] + pmet_HMR_2949_REV [endoplasmic reticulum] → AMP [endoplasmic reticulum] + palmitoyl-CoA [endoplasmic reticulum] + PPi [endoplasmic reticulum]
   Genes: ACSL1

83. (No2)
   0.00023148 prot_Q96GR2 [extracellular] + pmet_HMR_2949 [endoplasmic reticulum] → ATP [endoplasmic reticulum] + CoA [endoplasmic reticulum] + palmitate [endoplasmic reticulum]
   Genes: ACSBG1

84. (No3)
   0.00023148 prot_O95573 [extracellular] + pmet_HMR_2949 [endoplasmic reticulum] → ATP [endoplasmic reticulum] + CoA [endoplasmic reticulum] + palmitate [endoplasmic reticulum]
   Genes: ACSL3

85. (No4)
   0.00023148 prot_P33121 [extracellular] + pmet_HMR_2949 [endoplasmic reticulum] → ATP [endoplasmic reticulum] + CoA [endoplasmic reticulum] + palmitate [endoplasmic reticulum]
   Genes: ACSL1

86. (arm)
   7-hexadecenoyl-CoA + AMP + PPi → pmet_HMR_2951  (endoplasmic reticulum)
   Genes: ACSL4 or ACSBG1 or ACSL3 or ACSL1

87. (No1)
   0.00023148 prot_O60488 [extracellular] + pmet_HMR_2951 [endoplasmic reticulum] → 7-palmitoleic acid [endoplasmic reticulum] + ATP [endoplasmic reticulum] + CoA [endoplasmic reticulum]
   Genes: ACSL4

88. (reversible) (arm)
   7-palmitoleic acid + ATP + CoA → pmet_HMR_2951_REV  (endoplasmic reticulum)
   Genes: ACSL4 or ACSBG1 or ACSL3 or ACSL1

89. (reversible) (No1)
   0.0095785 prot_O60488 [extracellular] + pmet_HMR_2951_REV [endoplasmic reticulum] → 7-hexadecenoyl-CoA [endoplasmic reticulum] + AMP [endoplasmic reticulum] + PPi [endoplasmic reticulum]
   Genes: ACSL4

90. (reversible) (No2)
   0.0095785 prot_Q96GR2 [extracellular] + pmet_HMR_2951_REV [endoplasmic reticulum] → 7-hexadecenoyl-CoA [endoplasmic reticulum] + AMP [endoplasmic reticulum] + PPi [endoplasmic reticulum]
   Genes: ACSBG1

91. (reversible) (No3)
   0.0095785 prot_O95573 [extracellular] + pmet_HMR_2951_REV [endoplasmic reticulum] → 7-hexadecenoyl-CoA [endoplasmic reticulum] + AMP [endoplasmic reticulum] + PPi [endoplasmic reticulum]
   Genes: ACSL3

92. (reversible) (No4)
   0.0095785 prot_P33121 [extracellular] + pmet_HMR_2951_REV [endoplasmic reticulum] → 7-hexadecenoyl-CoA [endoplasmic reticulum] + AMP [endoplasmic reticulum] + PPi [endoplasmic reticulum]
   Genes: ACSL1

93. (No2)
   0.00023148 prot_Q96GR2 [extracellular] + pmet_HMR_2951 [endoplasmic reticulum] → 7-palmitoleic acid [endoplasmic reticulum] + ATP [endoplasmic reticulum] + CoA [endoplasmic reticulum]
   Genes: ACSBG1

94. (No3)
   0.00023148 prot_O95573 [extracellular] + pmet_HMR_2951 [endoplasmic reticulum] → 7-palmitoleic acid [endoplasmic reticulum] + ATP [endoplasmic reticulum] + CoA [endoplasmic reticulum]
   Genes: ACSL3

95. (No4)
   0.00023148 prot_P33121 [extracellular] + pmet_HMR_2951 [endoplasmic reticulum] → 7-palmitoleic acid [endoplasmic reticulum] + ATP [endoplasmic reticulum] + CoA [endoplasmic reticulum]
   Genes: ACSL1

96. (arm)
   AMP + palmitoleoyl-CoA + PPi → pmet_HMR_2952  (endoplasmic reticulum)
   Genes: ACSL4 or ACSBG1 or ACSL3 or ACSL1

97. (No1)
   0.00023148 prot_O60488 [extracellular] + pmet_HMR_2952 [endoplasmic reticulum] → ATP [endoplasmic reticulum] + CoA [endoplasmic reticulum] + palmitolate [endoplasmic reticulum]
   Genes: ACSL4

98. (reversible) (arm)
   ATP + CoA + palmitolate → pmet_HMR_2952_REV  (endoplasmic reticulum)
   Genes: ACSL4 or ACSBG1 or ACSL3 or ACSL1

99. (reversible) (No1)
   0.0095785 prot_O60488 [extracellular] + pmet_HMR_2952_REV [endoplasmic reticulum] → AMP [endoplasmic reticulum] + palmitoleoyl-CoA [endoplasmic reticulum] + PPi [endoplasmic reticulum]
   Genes: ACSL4

100. (reversible) (No2)
   0.0095785 prot_Q96GR2 [extracellular] + pmet_HMR_2952_REV [endoplasmic reticulum] → AMP [endoplasmic reticulum] + palmitoleoyl-CoA [endoplasmic reticulum] + PPi [endoplasmic reticulum]
   Genes: ACSBG1

101. (reversible) (No3)
   0.0095785 prot_O95573 [extracellular] + pmet_HMR_2952_REV [endoplasmic reticulum] → AMP [endoplasmic reticulum] + palmitoleoyl-CoA [endoplasmic reticulum] + PPi [endoplasmic reticulum]
   Genes: ACSL3

102. (reversible) (No4)
   0.0095785 prot_P33121 [extracellular] + pmet_HMR_2952_REV [endoplasmic reticulum] → AMP [endoplasmic reticulum] + palmitoleoyl-CoA [endoplasmic reticulum] + PPi [endoplasmic reticulum]
   Genes: ACSL1

103. (No2)
   0.00023148 prot_Q96GR2 [extracellular] + pmet_HMR_2952 [endoplasmic reticulum] → ATP [endoplasmic reticulum] + CoA [endoplasmic reticulum] + palmitolate [endoplasmic reticulum]
   Genes: ACSBG1

104. (No3)
   0.00023148 prot_O95573 [extracellular] + pmet_HMR_2952 [endoplasmic reticulum] → ATP [endoplasmic reticulum] + CoA [endoplasmic reticulum] + palmitolate [endoplasmic reticulum]
   Genes: ACSL3

105. (No4)
   0.00023148 prot_P33121 [extracellular] + pmet_HMR_2952 [endoplasmic reticulum] → ATP [endoplasmic reticulum] + CoA [endoplasmic reticulum] + palmitolate [endoplasmic reticulum]
   Genes: ACSL1

106. (arm)
   AMP + heptadecanoyl-CoA + PPi → pmet_HMR_2954  (endoplasmic reticulum)
   Genes: ACSL4 or ACSBG1 or ACSL3 or ACSL1

107. (No1)
   0.00023148 prot_O60488 [extracellular] + pmet_HMR_2954 [endoplasmic reticulum] → ATP [endoplasmic reticulum] + CoA [endoplasmic reticulum] + margaric acid [endoplasmic reticulum]
   Genes: ACSL4

108. (reversible) (arm)
   ATP + CoA + margaric acid → pmet_HMR_2954_REV  (endoplasmic reticulum)
   Genes: ACSL4 or ACSBG1 or ACSL3 or ACSL1

109. (reversible) (No1)
   0.0095785 prot_O60488 [extracellular] + pmet_HMR_2954_REV [endoplasmic reticulum] → AMP [endoplasmic reticulum] + heptadecanoyl-CoA [endoplasmic reticulum] + PPi [endoplasmic reticulum]
   Genes: ACSL4

110. (reversible) (No2)
   0.0095785 prot_Q96GR2 [extracellular] + pmet_HMR_2954_REV [endoplasmic reticulum] → AMP [endoplasmic reticulum] + heptadecanoyl-CoA [endoplasmic reticulum] + PPi [endoplasmic reticulum]
   Genes: ACSBG1

111. (reversible) (No3)
   0.0095785 prot_O95573 [extracellular] + pmet_HMR_2954_REV [endoplasmic reticulum] → AMP [endoplasmic reticulum] + heptadecanoyl-CoA [endoplasmic reticulum] + PPi [endoplasmic reticulum]
   Genes: ACSL3

112. (reversible) (No4)
   0.0095785 prot_P33121 [extracellular] + pmet_HMR_2954_REV [endoplasmic reticulum] → AMP [endoplasmic reticulum] + heptadecanoyl-CoA [endoplasmic reticulum] + PPi [endoplasmic reticulum]
   Genes: ACSL1

113. (No2)
   0.00023148 prot_Q96GR2 [extracellular] + pmet_HMR_2954 [endoplasmic reticulum] → ATP [endoplasmic reticulum] + CoA [endoplasmic reticulum] + margaric acid [endoplasmic reticulum]
   Genes: ACSBG1

114. (No3)
   0.00023148 prot_O95573 [extracellular] + pmet_HMR_2954 [endoplasmic reticulum] → ATP [endoplasmic reticulum] + CoA [endoplasmic reticulum] + margaric acid [endoplasmic reticulum]
   Genes: ACSL3

115. (No4)
   0.00023148 prot_P33121 [extracellular] + pmet_HMR_2954 [endoplasmic reticulum] → ATP [endoplasmic reticulum] + CoA [endoplasmic reticulum] + margaric acid [endoplasmic reticulum]
   Genes: ACSL1

116. (arm)
   (10Z)-heptadecenoic acid + ATP + CoA → pmet_HMR_2955  (endoplasmic reticulum)
   Genes: ACSL4 or ACSBG1 or ACSL3 or ACSL1

117. (No1)
   0.0095785 prot_O60488 [extracellular] + pmet_HMR_2955 [endoplasmic reticulum] → (10Z)-heptadecenoyl-CoA [endoplasmic reticulum] + AMP [endoplasmic reticulum] + PPi [endoplasmic reticulum]
   Genes: ACSL4

118. (reversible) (arm)
   (10Z)-heptadecenoyl-CoA + AMP + PPi → pmet_HMR_2955_REV  (endoplasmic reticulum)
   Genes: ACSL4 or ACSBG1 or ACSL3 or ACSL1

119. (reversible) (No1)
   0.00023148 prot_O60488 [extracellular] + pmet_HMR_2955_REV [endoplasmic reticulum] → (10Z)-heptadecenoic acid [endoplasmic reticulum] + ATP [endoplasmic reticulum] + CoA [endoplasmic reticulum]
   Genes: ACSL4

120. (reversible) (No2)
   0.00023148 prot_Q96GR2 [extracellular] + pmet_HMR_2955_REV [endoplasmic reticulum] → (10Z)-heptadecenoic acid [endoplasmic reticulum] + ATP [endoplasmic reticulum] + CoA [endoplasmic reticulum]
   Genes: ACSBG1

121. (reversible) (No3)
   0.00023148 prot_O95573 [extracellular] + pmet_HMR_2955_REV [endoplasmic reticulum] → (10Z)-heptadecenoic acid [endoplasmic reticulum] + ATP [endoplasmic reticulum] + CoA [endoplasmic reticulum]
   Genes: ACSL3

122. (reversible) (No4)
   0.00023148 prot_P33121 [extracellular] + pmet_HMR_2955_REV [endoplasmic reticulum] → (10Z)-heptadecenoic acid [endoplasmic reticulum] + ATP [endoplasmic reticulum] + CoA [endoplasmic reticulum]
   Genes: ACSL1

123. (No2)
   0.0095785 prot_Q96GR2 [extracellular] + pmet_HMR_2955 [endoplasmic reticulum] → (10Z)-heptadecenoyl-CoA [endoplasmic reticulum] + AMP [endoplasmic reticulum] + PPi [endoplasmic reticulum]
   Genes: ACSBG1

124. (No3)
   0.0095785 prot_O95573 [extracellular] + pmet_HMR_2955 [endoplasmic reticulum] → (10Z)-heptadecenoyl-CoA [endoplasmic reticulum] + AMP [endoplasmic reticulum] + PPi [endoplasmic reticulum]
   Genes: ACSL3

125. (No4)
   0.0095785 prot_P33121 [extracellular] + pmet_HMR_2955 [endoplasmic reticulum] → (10Z)-heptadecenoyl-CoA [endoplasmic reticulum] + AMP [endoplasmic reticulum] + PPi [endoplasmic reticulum]
   Genes: ACSL1

126. (arm)
   9-heptadecenoyl-CoA + AMP + PPi → pmet_HMR_2956  (endoplasmic reticulum)
   Genes: ACSL4 or ACSBG1 or ACSL3 or ACSL1

127. (No1)
   0.00023148 prot_O60488 [extracellular] + pmet_HMR_2956 [endoplasmic reticulum] → 9-heptadecylenic acid [endoplasmic reticulum] + ATP [endoplasmic reticulum] + CoA [endoplasmic reticulum]
   Genes: ACSL4

128. (reversible) (arm)
   9-heptadecylenic acid + ATP + CoA → pmet_HMR_2956_REV  (endoplasmic reticulum)
   Genes: ACSL4 or ACSBG1 or ACSL3 or ACSL1

129. (reversible) (No1)
   0.0095785 prot_O60488 [extracellular] + pmet_HMR_2956_REV [endoplasmic reticulum] → 9-heptadecenoyl-CoA [endoplasmic reticulum] + AMP [endoplasmic reticulum] + PPi [endoplasmic reticulum]
   Genes: ACSL4

130. (reversible) (No2)
   0.0095785 prot_Q96GR2 [extracellular] + pmet_HMR_2956_REV [endoplasmic reticulum] → 9-heptadecenoyl-CoA [endoplasmic reticulum] + AMP [endoplasmic reticulum] + PPi [endoplasmic reticulum]
   Genes: ACSBG1

131. (reversible) (No3)
   0.0095785 prot_O95573 [extracellular] + pmet_HMR_2956_REV [endoplasmic reticulum] → 9-heptadecenoyl-CoA [endoplasmic reticulum] + AMP [endoplasmic reticulum] + PPi [endoplasmic reticulum]
   Genes: ACSL3

132. (reversible) (No4)
   0.0095785 prot_P33121 [extracellular] + pmet_HMR_2956_REV [endoplasmic reticulum] → 9-heptadecenoyl-CoA [endoplasmic reticulum] + AMP [endoplasmic reticulum] + PPi [endoplasmic reticulum]
   Genes: ACSL1

133. (No2)
   0.00023148 prot_Q96GR2 [extracellular] + pmet_HMR_2956 [endoplasmic reticulum] → 9-heptadecylenic acid [endoplasmic reticulum] + ATP [endoplasmic reticulum] + CoA [endoplasmic reticulum]
   Genes: ACSBG1

134. (No3)
   0.00023148 prot_O95573 [extracellular] + pmet_HMR_2956 [endoplasmic reticulum] → 9-heptadecylenic acid [endoplasmic reticulum] + ATP [endoplasmic reticulum] + CoA [endoplasmic reticulum]
   Genes: ACSL3

135. (No4)
   0.00023148 prot_P33121 [extracellular] + pmet_HMR_2956 [endoplasmic reticulum] → 9-heptadecylenic acid [endoplasmic reticulum] + ATP [endoplasmic reticulum] + CoA [endoplasmic reticulum]
   Genes: ACSL1

136. (arm)
   AMP + PPi + stearoyl-CoA → pmet_HMR_2957  (endoplasmic reticulum)
   Genes: ACSL4 or ACSBG1 or ACOT2 or ACSL3 or ACSL1

137. (No1)
   0.00023148 prot_O60488 [extracellular] + pmet_HMR_2957 [endoplasmic reticulum] → ATP [endoplasmic reticulum] + CoA [endoplasmic reticulum] + stearate [endoplasmic reticulum]
   Genes: ACSL4

138. (reversible) (arm)
   ATP + CoA + stearate → pmet_HMR_2957_REV  (endoplasmic reticulum)
   Genes: ACSL4 or ACSBG1 or ACOT2 or ACSL3 or ACSL1

139. (reversible) (No1)
   0.0095785 prot_O60488 [extracellular] + pmet_HMR_2957_REV [endoplasmic reticulum] → AMP [endoplasmic reticulum] + PPi [endoplasmic reticulum] + stearoyl-CoA [endoplasmic reticulum]
   Genes: ACSL4

140. (reversible) (No2)
   0.0095785 prot_Q96GR2 [extracellular] + pmet_HMR_2957_REV [endoplasmic reticulum] → AMP [endoplasmic reticulum] + PPi [endoplasmic reticulum] + stearoyl-CoA [endoplasmic reticulum]
   Genes: ACSBG1

141. (reversible) (No3)
   8.4175e-07 prot_P49753 [extracellular] + pmet_HMR_2957_REV [endoplasmic reticulum] → AMP [endoplasmic reticulum] + PPi [endoplasmic reticulum] + stearoyl-CoA [endoplasmic reticulum]
   Genes: ACOT2

142. (reversible) (No4)
   0.0095785 prot_O95573 [extracellular] + pmet_HMR_2957_REV [endoplasmic reticulum] → AMP [endoplasmic reticulum] + PPi [endoplasmic reticulum] + stearoyl-CoA [endoplasmic reticulum]
   Genes: ACSL3

143. (reversible) (No5)
   0.0095785 prot_P33121 [extracellular] + pmet_HMR_2957_REV [endoplasmic reticulum] → AMP [endoplasmic reticulum] + PPi [endoplasmic reticulum] + stearoyl-CoA [endoplasmic reticulum]
   Genes: ACSL1

144. (No2)
   0.00023148 prot_Q96GR2 [extracellular] + pmet_HMR_2957 [endoplasmic reticulum] → ATP [endoplasmic reticulum] + CoA [endoplasmic reticulum] + stearate [endoplasmic reticulum]
   Genes: ACSBG1

145. (No3)
   0.01462 prot_P49753 [extracellular] + pmet_HMR_2957 [endoplasmic reticulum] → ATP [endoplasmic reticulum] + CoA [endoplasmic reticulum] + stearate [endoplasmic reticulum]
   Genes: ACOT2

146. (No4)
   0.00023148 prot_O95573 [extracellular] + pmet_HMR_2957 [endoplasmic reticulum] → ATP [endoplasmic reticulum] + CoA [endoplasmic reticulum] + stearate [endoplasmic reticulum]
   Genes: ACSL3

147. (No5)
   0.00023148 prot_P33121 [extracellular] + pmet_HMR_2957 [endoplasmic reticulum] → ATP [endoplasmic reticulum] + CoA [endoplasmic reticulum] + stearate [endoplasmic reticulum]
   Genes: ACSL1

148. (arm)
   (9E)-octadecenoyl-CoA + AMP + PPi → pmet_HMR_2961  (endoplasmic reticulum)
   Genes: ACSL4 or ACSBG1 or ACSL3 or ACSL1

149. (No1)
   0.00023148 prot_O60488 [extracellular] + pmet_HMR_2961 [endoplasmic reticulum] → ATP [endoplasmic reticulum] + CoA [endoplasmic reticulum] + elaidate [endoplasmic reticulum]
   Genes: ACSL4

150. (reversible) (arm)
   ATP + CoA + elaidate → pmet_HMR_2961_REV  (endoplasmic reticulum)
   Genes: ACSL4 or ACSBG1 or ACSL3 or ACSL1

151. (reversible) (No1)
   0.0095785 prot_O60488 [extracellular] + pmet_HMR_2961_REV [endoplasmic reticulum] → (9E)-octadecenoyl-CoA [endoplasmic reticulum] + AMP [endoplasmic reticulum] + PPi [endoplasmic reticulum]
   Genes: ACSL4

152. (reversible) (No2)
   0.0095785 prot_Q96GR2 [extracellular] + pmet_HMR_2961_REV [endoplasmic reticulum] → (9E)-octadecenoyl-CoA [endoplasmic reticulum] + AMP [endoplasmic reticulum] + PPi [endoplasmic reticulum]
   Genes: ACSBG1

153. (reversible) (No3)
   0.0095785 prot_O95573 [extracellular] + pmet_HMR_2961_REV [endoplasmic reticulum] → (9E)-octadecenoyl-CoA [endoplasmic reticulum] + AMP [endoplasmic reticulum] + PPi [endoplasmic reticulum]
   Genes: ACSL3

154. (reversible) (No4)
   0.0095785 prot_P33121 [extracellular] + pmet_HMR_2961_REV [endoplasmic reticulum] → (9E)-octadecenoyl-CoA [endoplasmic reticulum] + AMP [endoplasmic reticulum] + PPi [endoplasmic reticulum]
   Genes: ACSL1

155. (No2)
   0.00023148 prot_Q96GR2 [extracellular] + pmet_HMR_2961 [endoplasmic reticulum] → ATP [endoplasmic reticulum] + CoA [endoplasmic reticulum] + elaidate [endoplasmic reticulum]
   Genes: ACSBG1

156. (No3)
   0.00023148 prot_O95573 [extracellular] + pmet_HMR_2961 [endoplasmic reticulum] → ATP [endoplasmic reticulum] + CoA [endoplasmic reticulum] + elaidate [endoplasmic reticulum]
   Genes: ACSL3

157. (No4)
   0.00023148 prot_P33121 [extracellular] + pmet_HMR_2961 [endoplasmic reticulum] → ATP [endoplasmic reticulum] + CoA [endoplasmic reticulum] + elaidate [endoplasmic reticulum]
   Genes: ACSL1

158. (arm)
   (13Z)-octadecenoic acid + ATP + CoA → pmet_HMR_2962  (endoplasmic reticulum)
   Genes: ACSL4 or ACSBG1 or ACSL3 or ACSL1

159. (No1)
   0.0095785 prot_O60488 [extracellular] + pmet_HMR_2962 [endoplasmic reticulum] → (13Z)-octadecenoyl-CoA [endoplasmic reticulum] + AMP [endoplasmic reticulum] + PPi [endoplasmic reticulum]
   Genes: ACSL4

160. (reversible) (arm)
   (13Z)-octadecenoyl-CoA + AMP + PPi → pmet_HMR_2962_REV  (endoplasmic reticulum)
   Genes: ACSL4 or ACSBG1 or ACSL3 or ACSL1

161. (reversible) (No1)
   0.00023148 prot_O60488 [extracellular] + pmet_HMR_2962_REV [endoplasmic reticulum] → (13Z)-octadecenoic acid [endoplasmic reticulum] + ATP [endoplasmic reticulum] + CoA [endoplasmic reticulum]
   Genes: ACSL4

162. (reversible) (No2)
   0.00023148 prot_Q96GR2 [extracellular] + pmet_HMR_2962_REV [endoplasmic reticulum] → (13Z)-octadecenoic acid [endoplasmic reticulum] + ATP [endoplasmic reticulum] + CoA [endoplasmic reticulum]
   Genes: ACSBG1

163. (reversible) (No3)
   0.00023148 prot_O95573 [extracellular] + pmet_HMR_2962_REV [endoplasmic reticulum] → (13Z)-octadecenoic acid [endoplasmic reticulum] + ATP [endoplasmic reticulum] + CoA [endoplasmic reticulum]
   Genes: ACSL3

164. (reversible) (No4)
   0.00023148 prot_P33121 [extracellular] + pmet_HMR_2962_REV [endoplasmic reticulum] → (13Z)-octadecenoic acid [endoplasmic reticulum] + ATP [endoplasmic reticulum] + CoA [endoplasmic reticulum]
   Genes: ACSL1

165. (No2)
   0.0095785 prot_Q96GR2 [extracellular] + pmet_HMR_2962 [endoplasmic reticulum] → (13Z)-octadecenoyl-CoA [endoplasmic reticulum] + AMP [endoplasmic reticulum] + PPi [endoplasmic reticulum]
   Genes: ACSBG1

166. (No3)
   0.0095785 prot_O95573 [extracellular] + pmet_HMR_2962 [endoplasmic reticulum] → (13Z)-octadecenoyl-CoA [endoplasmic reticulum] + AMP [endoplasmic reticulum] + PPi [endoplasmic reticulum]
   Genes: ACSL3

167. (No4)
   0.0095785 prot_P33121 [extracellular] + pmet_HMR_2962 [endoplasmic reticulum] → (13Z)-octadecenoyl-CoA [endoplasmic reticulum] + AMP [endoplasmic reticulum] + PPi [endoplasmic reticulum]
   Genes: ACSL1

168. (arm)
   AMP + cis-vaccenoyl-CoA + PPi → pmet_HMR_2963  (endoplasmic reticulum)
   Genes: ACSL4 or ACSBG1 or ACSL3 or ACSL1

169. (No1)
   0.00023148 prot_O60488 [extracellular] + pmet_HMR_2963 [endoplasmic reticulum] → ATP [endoplasmic reticulum] + cis-vaccenic acid [endoplasmic reticulum] + CoA [endoplasmic reticulum]
   Genes: ACSL4

170. (reversible) (arm)
   ATP + cis-vaccenic acid + CoA → pmet_HMR_2963_REV  (endoplasmic reticulum)
   Genes: ACSL4 or ACSBG1 or ACSL3 or ACSL1

171. (reversible) (No1)
   0.0095785 prot_O60488 [extracellular] + pmet_HMR_2963_REV [endoplasmic reticulum] → AMP [endoplasmic reticulum] + cis-vaccenoyl-CoA [endoplasmic reticulum] + PPi [endoplasmic reticulum]
   Genes: ACSL4

172. (reversible) (No2)
   0.0095785 prot_Q96GR2 [extracellular] + pmet_HMR_2963_REV [endoplasmic reticulum] → AMP [endoplasmic reticulum] + cis-vaccenoyl-CoA [endoplasmic reticulum] + PPi [endoplasmic reticulum]
   Genes: ACSBG1

173. (reversible) (No3)
   0.0095785 prot_O95573 [extracellular] + pmet_HMR_2963_REV [endoplasmic reticulum] → AMP [endoplasmic reticulum] + cis-vaccenoyl-CoA [endoplasmic reticulum] + PPi [endoplasmic reticulum]
   Genes: ACSL3

174. (reversible) (No4)
   0.0095785 prot_P33121 [extracellular] + pmet_HMR_2963_REV [endoplasmic reticulum] → AMP [endoplasmic reticulum] + cis-vaccenoyl-CoA [endoplasmic reticulum] + PPi [endoplasmic reticulum]
   Genes: ACSL1

175. (No2)
   0.00023148 prot_Q96GR2 [extracellular] + pmet_HMR_2963 [endoplasmic reticulum] → ATP [endoplasmic reticulum] + cis-vaccenic acid [endoplasmic reticulum] + CoA [endoplasmic reticulum]
   Genes: ACSBG1

176. (No3)
   0.00023148 prot_O95573 [extracellular] + pmet_HMR_2963 [endoplasmic reticulum] → ATP [endoplasmic reticulum] + cis-vaccenic acid [endoplasmic reticulum] + CoA [endoplasmic reticulum]
   Genes: ACSL3

177. (No4)
   0.00023148 prot_P33121 [extracellular] + pmet_HMR_2963 [endoplasmic reticulum] → ATP [endoplasmic reticulum] + cis-vaccenic acid [endoplasmic reticulum] + CoA [endoplasmic reticulum]
   Genes: ACSL1

178. (arm)
   (6Z,9Z)-octadecadienoic acid + ATP + CoA → pmet_HMR_2964  (endoplasmic reticulum)
   Genes: ACSL4 or ACSBG1 or ACSL3 or ACSL1

179. (No1)
   0.0095785 prot_O60488 [extracellular] + pmet_HMR_2964 [endoplasmic reticulum] → (6Z,9Z)-octadecadienoyl-CoA [endoplasmic reticulum] + AMP [endoplasmic reticulum] + PPi [endoplasmic reticulum]
   Genes: ACSL4

180. (reversible) (arm)
   (6Z,9Z)-octadecadienoyl-CoA + AMP + PPi → pmet_HMR_2964_REV  (endoplasmic reticulum)
   Genes: ACSL4 or ACSBG1 or ACSL3 or ACSL1

181. (reversible) (No1)
   0.00023148 prot_O60488 [extracellular] + pmet_HMR_2964_REV [endoplasmic reticulum] → (6Z,9Z)-octadecadienoic acid [endoplasmic reticulum] + ATP [endoplasmic reticulum] + CoA [endoplasmic reticulum]
   Genes: ACSL4

182. (reversible) (No2)
   0.00023148 prot_Q96GR2 [extracellular] + pmet_HMR_2964_REV [endoplasmic reticulum] → (6Z,9Z)-octadecadienoic acid [endoplasmic reticulum] + ATP [endoplasmic reticulum] + CoA [endoplasmic reticulum]
   Genes: ACSBG1

183. (reversible) (No3)
   0.00023148 prot_O95573 [extracellular] + pmet_HMR_2964_REV [endoplasmic reticulum] → (6Z,9Z)-octadecadienoic acid [endoplasmic reticulum] + ATP [endoplasmic reticulum] + CoA [endoplasmic reticulum]
   Genes: ACSL3

184. (reversible) (No4)
   0.00023148 prot_P33121 [extracellular] + pmet_HMR_2964_REV [endoplasmic reticulum] → (6Z,9Z)-octadecadienoic acid [endoplasmic reticulum] + ATP [endoplasmic reticulum] + CoA [endoplasmic reticulum]
   Genes: ACSL1

185. (No2)
   0.0095785 prot_Q96GR2 [extracellular] + pmet_HMR_2964 [endoplasmic reticulum] → (6Z,9Z)-octadecadienoyl-CoA [endoplasmic reticulum] + AMP [endoplasmic reticulum] + PPi [endoplasmic reticulum]
   Genes: ACSBG1

186. (No3)
   0.0095785 prot_O95573 [extracellular] + pmet_HMR_2964 [endoplasmic reticulum] → (6Z,9Z)-octadecadienoyl-CoA [endoplasmic reticulum] + AMP [endoplasmic reticulum] + PPi [endoplasmic reticulum]
   Genes: ACSL3

Subsystem: Fatty acid activation (endoplasmic reticular)